Gut microbiome atlas model msp_0101: Purine metabolism
Organism: Bacteroides sp. CAG:875 & sp. 2789STDY5834845 (metagenomic species pangenome msp_0101)
79 reactions.
The model file names no subsystems; reactions are grouped by the subsystem or pathway that their identifiers have in BiGG, VMH, KEGG or MetaCyc, so a group may be only a fragment of its pathway.

1. ATP phosphohydrolase (protein-secreting) (rxn00062), EC 3.6.1.3, 3.6.1.5, 3.6.1.8, 3.6.1.15, 3.6.3.1, 3.6.3.2, 3.6.3.3, 3.6.3.4, 3.6.3.5, 3.6.3.6, 3.6.3.7, 3.6.3.8, 3.6.3.9, 3.6.3.10, 3.6.3.11, 3.6.3.12, 3.6.3.14, 3.6.3.15, 3.6.3.16, 3.6.3.17, 3.6.3.18, 3.6.3.19, 3.6.3.20, 3.6.3.21, 3.6.3.22, 3.6.3.23, 3.6.3.24, 3.6.3.25, 3.6.3.26, 3.6.3.27, 3.6.3.28, 3.6.3.29, 3.6.3.30, 3.6.3.31, 3.6.3.32, 3.6.3.33, 3.6.3.34, 3.6.3.35, 3.6.3.36, 3.6.3.37, 3.6.3.38, 3.6.3.39, 3.6.3.40, 3.6.3.41, 3.6.3.42, 3.6.3.43, 3.6.3.44, 3.6.3.46, 3.6.3.47, 3.6.3.48, 3.6.3.49, 3.6.3.50, 3.6.3.51, 3.6.3.52, 3.6.3.53, 3.6.4.1, 3.6.4.2, 3.6.4.3, 3.6.4.4, 3.6.4.5, 3.6.4.6, 3.6.4.7, 3.6.4.8, 3.6.4.9, 3.6.4.10, 3.6.4.11, 3.6.1.-
   H2O + ATP → ADP + Phosphate + H+  (cytosol)

2. ATP pyrophosphohydrolase (rxn00063), EC 3.6.1.8
   H2O + ATP → PPi + AMP  (cytosol)

3. ATP pyrophosphate-lyase (cyclizing) (rxn00065), EC 4.6.1.1
   ATP → PPi + cAMP  (cytosol)

4. Adenosine 3',5'-phosphate 5'-nucleotidohydrolase (rxn00140), EC 3.1.4.17
   H2O + cAMP → AMP  (cytosol)

5. ATP:AMP phosphotransferase (rxn00097), EC 2.7.4.3
   ATP + AMP ⇌ 2 ADP  (cytosol)

6. Urea amidohydrolase (rxn00101), EC 3.5.1.5
   H2O + 2 H+ + Urea → CO2 + 2 NH3  (cytosol)

7. AMP phosphoribohydrolase (rxn00131), EC 3.2.2.4
   H2O + AMP ⇌ ribose-5-phosphate + Adenine  (cytosol)

8. AMP:pyrophosphate phosphoribosyltransferase (rxn00139), EC 2.4.2.7, 2.4.2.8
   PRPP + Adenine → PPi + AMP  (cytosol)

9. Adenine aminohydrolase (rxn00926), EC 3.5.4.2
   H2O + H+ + Adenine → NH3 + HYXN  (cytosol)

10. IMP:pyrophosphate phosphoribosyltransferase (rxn00836), EC 2.4.2.8
   PRPP + HYXN → PPi + IMP  (cytosol)

11. Inosine 5'-monophosphate phosphohydrolase (rxn00831), EC 3.1.3.5, 3.1.3.5
   H2O + IMP → Phosphate + H+ + Inosine  (cytosol)

12. ATP:inosine 5'-phosphotransferase (rxn00835), EC 2.7.1.73
   ATP + Inosine → ADP + IMP  (cytosol)

13. IMP 1,2-hydrolase (decyclizing) (rxn00832), EC 3.5.4.10
   H2O + IMP ⇌ FAICAR  (cytosol)

14. IMP:NAD+ oxidoreductase (rxn00834), EC 1.1.1.205
   H2O + NAD + IMP ⇌ NADH + H+ + XMP  (cytosol)

15. Xanthosine-5'-phosphate:ammonia ligase (AMP-forming) (rxn00916), EC 6.3.4.1, 6.3.5.2
   ATP + NH3 + XMP ⇌ PPi + AMP + H+ + GMP  (cytosol)

16. ATP:(d)GMP phosphotransferase (rxn00239), EC 2.7.4.8
   ATP + GMP ⇌ ADP + GDP  (cytosol)

17. Guanosine 5'-monophosphate phosphohydrolase (rxn00913), EC 3.1.3.5, 3.1.3.5
   H2O + GMP → Phosphate + H+ + Guanosine  (cytosol)

18. ATP:inosine 5'-phosphotransferase (rxn00914), EC 2.7.1.73
   ATP + Guanosine → ADP + GMP  (cytosol)

19. Guanosine ribohydrolase (rxn01226), EC 3.2.2.1, 3.2.2.8
   H2O + Guanosine ⇌ D-Ribose + Guanine  (cytosol)

20. Adenosine ribohydrolase (rxn00927), EC 3.2.2.1, 3.2.2.7, 3.2.2.8
   H2O + Adenosine ⇌ D-Ribose + Adenine  (cytosol)

21. Inosine ribohydrolase (rxn01299), EC 3.2.2.1, 3.2.2.2, 3.2.2.8
   H2O + Inosine ⇌ D-Ribose + HYXN  (cytosol)

22. Xanthosine ribohydrolase (rxn01545), EC 3.2.2.1, 3.2.2.8
   H2O + Xanthosine ⇌ D-Ribose + XAN  (cytosol)

23. XMP:pyrophosphate phosphoribosyltransferase (rxn01544), EC 2.4.2.22, 2.4.2.8
   PRPP + XAN → PPi + XMP  (cytosol)

24. Xanthosine-5'-phosphate:L-glutamine amido-ligase (AMP-forming) (rxn00917), EC 6.3.5.2
   H2O + ATP + L-Glutamine + XMP → PPi + AMP + L-Glutamate + H+ + GMP  (cytosol)

25. Xanthosine 5'-phosphate phosphohydrolase (rxn01961), EC 3.1.3.5, 3.1.3.5
   H2O + XMP → Phosphate + H+ + Xanthosine  (cytosol)

26. Xanthosine:orthophosphate ribosyltransferase (rxn01649), EC 2.4.2.1
   Phosphate + H+ + Xanthosine ⇌ XAN + Ribose 1-phosphate  (cytosol)

27. Adenosine:orthophosphate ribosyltransferase (rxn01138), EC 2.4.2.1
   Phosphate + H+ + Adenosine ⇌ Adenine + Ribose 1-phosphate  (cytosol)

28. Deoxyadenosine:orthophosphate ribosyltransferase (rxn01859), EC 2.4.2.1, 2.4.2.4
   Phosphate + H+ + Deoxyadenosine ⇌ Adenine + deoxyribose-1-phosphate  (cytosol)

29. Deoxyguanosine:orthophosphate ribosyltransferase (rxn01446), EC 2.4.2.1, 2.4.2.4
   Phosphate + H+ + Deoxyguanosine ⇌ Guanine + deoxyribose-1-phosphate  (cytosol)

30. GMP:pyrophosphate phosphoribosyltransferase (rxn00915), EC 2.4.2.7, 2.4.2.8, 2.4.2.22
   PRPP + Guanine → PPi + GMP  (cytosol)

31. Guanine aminohydrolase (rxn01225), EC 3.5.4.3
   H2O + H+ + Guanine → NH3 + XAN  (cytosol)

32. guanosine:orthophosphate ribosyltransferase (rxn01548), EC 2.4.2.1, 2.4.2.15
   Phosphate + H+ + Guanosine ⇌ Guanine + Ribose 1-phosphate  (cytosol)

33. inosine:orthophosphate ribosyltransferase (rxn01358), EC 2.4.2.1, 2.4.2.15
   Phosphate + H+ + Inosine ⇌ HYXN + Ribose 1-phosphate  (cytosol)

34. Deoxyinosine:orthophosphate ribosyltransferase (rxn01985), EC 2.4.2.1, 2.4.2.4
   Phosphate + H+ + Deoxyinosine ⇌ HYXN + deoxyribose-1-phosphate  (cytosol)

35. IMP:L-aspartate ligase (GDP-forming) (rxn00838), EC 6.3.4.4
   GTP + L-Aspartate + IMP ⇌ Phosphate + GDP + 2 H+ + Adenylosuccinate  (cytosol)

36. N6-(1,2-Dicarboxyethyl)AMP AMP-lyase (rxn00800), EC 4.3.2.2
   Adenylosuccinate ⇌ AMP + Fumarate  (cytosol)

37. 1-(5'-Phosphoribosyl)-5-amino-4-(N-succinocarboxamide)-imidazole (rxn03136), EC 4.3.2.2
   SAICAR ⇌ Fumarate + AICAR  (cytosol)

38. 10-Formyltetrahydrofolate:5'-phosphoribosyl-5-amino-4- (rxn03137), EC 2.1.2.3
   10-Formyltetrahydrofolate + AICAR → Tetrahydrofolate + FAICAR  (cytosol)

39. Adenosine 5'-monophosphate phosphohydrolase (rxn00132), EC 3.1.3.5, 3.1.3.5
   H2O + AMP → Phosphate + H+ + Adenosine  (cytosol)

40. ATP:adenosine 5'-phosphotransferase (rxn00134), EC 2.7.1.20, 2.7.1.74
   ATP + Adenosine → ADP + AMP  (cytosol)

41. ATP:nucleoside-diphosphate phosphatransferase (rxn00237), EC 2.7.4.6
   ATP + GDP ⇌ ADP + GTP  (cytosol)

42. ATP:nucleoside-diphosphate phosphatransferase (rxn00238), EC 2.7.4.6
   ATP + NDP ⇌ ADP + NTP  (cytosol)

43. Guanosine 5'-triphosphate pyrophosphohydrolase (rxn00301), EC 3.6.1.8, 3.6.1.19
   H2O + GTP → PPi + GMP  (cytosol)

44. ATP:GTP 3'-pyrophosphotransferase (rxn00303), EC 2.7.6.5
   ATP + GTP → AMP + Guanosine 5'-triphosphate,3'-diphosphate  (cytosol)

45. Guanosine 3'-diphosphate 5'-triphosphate 5'-phosphohydrolase (rxn02449), EC 3.6.1.11, 3.6.1.40
   H2O + Guanosine 5'-triphosphate,3'-diphosphate → Phosphate + H+ + Guanosine 3',5'-bis(diphosphate)  (cytosol)

46. GTP:pyruvate O2-phosphotransferase (rxn00304), EC 2.7.1.40
   GDP + Phosphoenolpyruvate → Pyruvate + GTP  (cytosol)

47. GTP pyrophosphate-lyase (cyclizing) (rxn00307), EC 4.6.1.1, 4.6.1.2
   GTP → PPi + cGMP  (cytosol)

48. ATP:nucleoside-diphosphate phosphatransferase (rxn00515), EC 2.7.4.6
   ATP + IDP ⇌ ADP + ITP  (cytosol)

49. Inosine 5'-triphosphate pyrophosphohydrolase (rxn00514), EC 3.6.1.8, 3.6.1.19
   H2O + ITP → PPi + IMP  (cytosol)

50. ADPribose ribophosphohydrolase (rxn00775), EC 3.6.1.13
   H2O + ADPribose → AMP + ribose-5-phosphate  (cytosol)

51. 5-Phosphoribosylamine:pyrophosphate phosphoribosyltransferase (rxn00790), EC 2.4.2.14
   H2O + L-Glutamine + PRPP → PPi + L-Glutamate + 5-Phosphoribosylamine  (cytosol)

52. 5-Phospho-D-ribosylamine:glycine ligase (ADP-forming) (rxn02895), EC 6.3.4.13
   ATP + Glycine + 5-Phosphoribosylamine → ADP + Phosphate + H+ + GAR  (cytosol)

53. 10-Formyltetrahydrofolate:5'-phosphoribosylglycinamide (rxn03004), EC 2.1.2.2
   10-Formyltetrahydrofolate + GAR → H+ + Tetrahydrofolate + N-Formyl-GAR  (cytosol)

54. 5'-Phosphoribosylformylglycinamide:L-glutamine amido-ligase (rxn03084), EC 6.3.5.3
   H2O + ATP + L-Glutamine + N-Formyl-GAR → ADP + Phosphate + L-Glutamate + H+ + 5'-Phosphoribosylformylglycinamidine  (cytosol)

55. 2-(Formamido)-N1-(5-phosphoribosyl)acetamidine cyclo-ligase (rxn02937), EC 6.3.3.1
   ATP + 5'-Phosphoribosylformylglycinamidine ⇌ ADP + Phosphate + H+ + AIR  (cytosol)

56. XTP pyrophosphohydrolase (rxn01962), EC 3.6.1.19
   H2O + XTP → PPi + XMP  (cytosol)

57. ATP:nucleoside-diphosphate phosphatransferase (rxn02517), EC 2.7.4.6
   ATP + dIDP ⇌ ADP + dITP  (cytosol)

58. 2'-Deoxyinosine-5'-triphosphate pyrophosphohydrolase (rxn02518), EC 3.6.1.19
   H2O + dITP → PPi + dIMP  (cytosol)

59. 2',3'-Cyclic AMP 3'-nucleotidohydrolase (rxn02521), EC 3.1.4.16
   H2O + 2',3'-Cyclic AMP → 3'-AMP  (cytosol)

60. 3'-Adenosine monophosphate phosphohydrolase (rxn01139), EC 3.1.3.6
   H2O + 3'-AMP → Phosphate + H+ + Adenosine  (cytosol)

61. 1-(5'-Phosphoribosyl)-5-amino-4-imidazolecarboxamide:pyrophosphate (rxn03039), EC 2.4.2.7
   PRPP + 5-Amino-4-imidazolecarboxyamide → PPi + AICAR  (cytosol)

62. 1-(5-Phosphoribosyl)-5-amino-4-carboxyimidazole:L-aspartate ligase (rxn03147), EC 6.3.2.6
   ATP + L-Aspartate + 5'-Phosphoribosyl-4-carboxy-5-aminoimidazole → ADP + Phosphate + 2 H+ + SAICAR  (cytosol)

63. 2',3'-Cyclic GMP 3'-nucleotidohydrolase (rxn03483), EC 3.1.4.16
   H2O + 2',3'-Cyclic GMP → Gp  (cytosol)

64. Guanosine 3'-phosphate phosphohydrolase (rxn01549), EC 3.1.3.6
   H2O + Gp → Phosphate + H+ + Guanosine  (cytosol)

65. 5-Hydroxyisourate amidohydrolase (rxn04453), EC 3.5.2.17
   H2O + 5-Hydroxyisourate → H+ + 5-Hydroxy-2-oxo-4-ureido-2,5-dihydro-1H-imidazole-5-carboxylate  (cytosol)

66. 5-carboxyamino-1-(5-phospho-D-ribosyl)imidazole carboxymutase (rxn05115), EC 5.4.99.18
   5'-Phosphoribosyl-4-carboxy-5-aminoimidazole → H+ + 5-phosphoribosyl-5-carboxyaminoimidazole  (cytosol)

67. Ribonucleotide reductase: GDP (rxn05233), EC 1.17.4.1
   GDP + trdrd → H2O + dGDP + trdox  (cytosol)

68. ATP:nucleoside-diphosphate phosphatransferase (rxn01353), EC 2.7.4.6
   ATP + dGDP ⇌ ADP + dGTP  (cytosol)

69. 2'-Deoxyguanosine 5'-triphosphate pyrophosphohydrolase (rxn01351), EC 3.6.1.19
   H2O + dGTP → PPi + dGMP  (cytosol)

70. 2'-Deoxyguanosine 5'-monophosphate phosphohydrolase (rxn01445), EC 3.1.3.5, 3.1.3.5
   H2O + dGMP → Phosphate + H+ + Deoxyguanosine  (cytosol)

71. dGTP triphosphohydrolase (rxn01352), EC 3.1.5.1
   H+ + Deoxyguanosine + Triphosphate → H2O + dGTP  (cytosol)

72. ATP:(d)GMP phosphotransferase (rxn01509), EC 2.7.4.12, 2.7.4.8
   ATP + dGMP ⇌ ADP + dGDP  (cytosol)

73. dATP:pyruvate O2-phosphotransferase (rxn01354), EC 2.7.1.40
   Phosphoenolpyruvate + dGDP → Pyruvate + dGTP  (cytosol)

74. Ribonucleotide reductase: GTP (rxn05234), EC 1.17.4.2
   GTP + trdrd → H2O + dGTP + trdox  (cytosol)

75. ADP:ATP adenylyltransferase (rxn00096), EC 2.7.7.53
   Phosphate + H+ + AppppA → ATP + ADP  (cytosol)

76. 3'-Phosphoadenylylsulfate nucleotidohydrolase (rxn00359), EC 3.6.1.9, 3.6.2.2
   H2O + 3-phosphoadenylylsulfate → Adenosine 3-5-bisphosphate + Sulfate + H+  (cytosol)

77. ATP:sulfate adenylyltransferase (rxn00379), EC 2.7.7.4
   ATP + Sulfate + H+ → PPi + APS  (cytosol)

78. ATP:adenylylsulfate 3'-phosphotransferase (rxn00361), EC 2.7.1.25
   ATP + APS → ADP + 3-phosphoadenylylsulfate  (cytosol)

79. APS:ATP adenylyltransferase (rxn01184), EC 2.7.7.53
   ATP + APS → Sulfate + H+ + AppppA  (cytosol)